Gut microbiome atlas model msp_0585: Purine metabolism
Organism: Methanobrevibacter smithii 1 (metagenomic species pangenome msp_0585)
57 reactions.
The model file names no subsystems; reactions are grouped by the subsystem or pathway that their identifiers have in BiGG, VMH, KEGG or MetaCyc, so a group may be only a fragment of its pathway.

reaction | equation | compartment | EC | gene rule | PMID
rxn00062: ATP phosphohydrolase (protein-secreting) | H2O + ATP → ADP + Phosphate + H+ | cytosol | 3.6.1.3, 3.6.1.5, 3.6.1.8, 3.6.1.15, 3.6.3.1, 3.6.3.2, 3.6.3.3, 3.6.3.4, 3.6.3.5, 3.6.3.6, 3.6.3.7, 3.6.3.8, 3.6.3.9, 3.6.3.10, 3.6.3.11, 3.6.3.12, 3.6.3.14, 3.6.3.15, 3.6.3.16, 3.6.3.17, 3.6.3.18, 3.6.3.19, 3.6.3.20, 3.6.3.21, 3.6.3.22, 3.6.3.23, 3.6.3.24, 3.6.3.25, 3.6.3.26, 3.6.3.27, 3.6.3.28, 3.6.3.29, 3.6.3.30, 3.6.3.31, 3.6.3.32, 3.6.3.33, 3.6.3.34, 3.6.3.35, 3.6.3.36, 3.6.3.37, 3.6.3.38, 3.6.3.39, 3.6.3.40, 3.6.3.41, 3.6.3.42, 3.6.3.43, 3.6.3.44, 3.6.3.46, 3.6.3.47, 3.6.3.48, 3.6.3.49, 3.6.3.50, 3.6.3.51, 3.6.3.52, 3.6.3.53, 3.6.4.1, 3.6.4.2, 3.6.4.3, 3.6.4.4, 3.6.4.5, 3.6.4.6, 3.6.4.7, 3.6.4.8, 3.6.4.9, 3.6.4.10, 3.6.4.11, 3.6.1.- | - | -
rxn00065: ATP pyrophosphate-lyase (cyclizing) | ATP → PPi + cAMP | cytosol | 4.6.1.1 | - | -
rxn00140: Adenosine 3',5'-phosphate 5'-nucleotidohydrolase | H2O + cAMP → AMP | cytosol | 3.1.4.17 | - | -
rxn00097: ATP:AMP phosphotransferase | ATP + AMP ⇌ 2 ADP | cytosol | 2.7.4.3 | - | -
rxn00131: AMP phosphoribohydrolase | H2O + AMP ⇌ ribose-5-phosphate + Adenine | cytosol | 3.2.2.4 | - | -
rxn00139: AMP:pyrophosphate phosphoribosyltransferase | PRPP + Adenine → PPi + AMP | cytosol | 2.4.2.7, 2.4.2.8 | - | -
rxn00926: Adenine aminohydrolase | H2O + H+ + Adenine → NH3 + HYXN | cytosol | 3.5.4.2 | - | -
rxn01358: inosine:orthophosphate ribosyltransferase | Phosphate + H+ + Inosine ⇌ HYXN + Ribose 1-phosphate | cytosol | 2.4.2.1, 2.4.2.15 | - | -
rxn01985: Deoxyinosine:orthophosphate ribosyltransferase | Phosphate + H+ + Deoxyinosine ⇌ HYXN + deoxyribose-1-phosphate | cytosol | 2.4.2.1, 2.4.2.4 | - | -
rxn01446: Deoxyguanosine:orthophosphate ribosyltransferase | Phosphate + H+ + Deoxyguanosine ⇌ Guanine + deoxyribose-1-phosphate | cytosol | 2.4.2.1, 2.4.2.4 | - | -
rxn00915: GMP:pyrophosphate phosphoribosyltransferase | PRPP + Guanine → PPi + GMP | cytosol | 2.4.2.7, 2.4.2.8, 2.4.2.22 | - | -
rxn00239: ATP:(d)GMP phosphotransferase | ATP + GMP ⇌ ADP + GDP | cytosol | 2.7.4.8 | - | -
rxn00913: Guanosine 5'-monophosphate phosphohydrolase | H2O + GMP → Phosphate + H+ + Guanosine | cytosol | 3.1.3.5, 3.1.3.5 | - | -
rxn01548: guanosine:orthophosphate ribosyltransferase | Phosphate + H+ + Guanosine ⇌ Guanine + Ribose 1-phosphate | cytosol | 2.4.2.1, 2.4.2.15 | - | -
rxn01225: Guanine aminohydrolase | H2O + H+ + Guanine → NH3 + XAN | cytosol | 3.5.4.3 | - | -
rxn01649: Xanthosine:orthophosphate ribosyltransferase | Phosphate + H+ + Xanthosine ⇌ XAN + Ribose 1-phosphate | cytosol | 2.4.2.1 | - | -
rxn01138: Adenosine:orthophosphate ribosyltransferase | Phosphate + H+ + Adenosine ⇌ Adenine + Ribose 1-phosphate | cytosol | 2.4.2.1 | - | -
rxn01859: Deoxyadenosine:orthophosphate ribosyltransferase | Phosphate + H+ + Deoxyadenosine ⇌ Adenine + deoxyribose-1-phosphate | cytosol | 2.4.2.1, 2.4.2.4 | - | -
rxn00916: Xanthosine-5'-phosphate:ammonia ligase (AMP-forming) | ATP + NH3 + XMP ⇌ PPi + AMP + H+ + GMP | cytosol | 6.3.4.1, 6.3.5.2 | - | -
rxn00132: Adenosine 5'-monophosphate phosphohydrolase | H2O + AMP → Phosphate + H+ + Adenosine | cytosol | 3.1.3.5, 3.1.3.5 | - | -
rxn00134: ATP:adenosine 5'-phosphotransferase | ATP + Adenosine → ADP + AMP | cytosol | 2.7.1.20, 2.7.1.74 | - | -
rxn00237: ATP:nucleoside-diphosphate phosphatransferase | ATP + GDP ⇌ ADP + GTP | cytosol | 2.7.4.6 | - | -
rxn00238: ATP:nucleoside-diphosphate phosphatransferase | ATP + NDP ⇌ ADP + NTP | cytosol | 2.7.4.6 | - | -
rxn00301: Guanosine 5'-triphosphate pyrophosphohydrolase | H2O + GTP → PPi + GMP | cytosol | 3.6.1.8, 3.6.1.19 | - | -
rxn00303: ATP:GTP 3'-pyrophosphotransferase | ATP + GTP → AMP + Guanosine 5'-triphosphate,3'-diphosphate | cytosol | 2.7.6.5 | - | -
rxn02449: Guanosine 3'-diphosphate 5'-triphosphate 5'-phosphohydrolase | H2O + Guanosine 5'-triphosphate,3'-diphosphate → Phosphate + H+ + Guanosine 3',5'-bis(diphosphate) | cytosol | 3.6.1.11, 3.6.1.40 | - | -
rxn00304: GTP:pyruvate O2-phosphotransferase | GDP + Phosphoenolpyruvate → Pyruvate + GTP | cytosol | 2.7.1.40 | - | -
rxn00307: GTP pyrophosphate-lyase (cyclizing) | GTP → PPi + cGMP | cytosol | 4.6.1.1, 4.6.1.2 | - | -
rxn00515: ATP:nucleoside-diphosphate phosphatransferase | ATP + IDP ⇌ ADP + ITP | cytosol | 2.7.4.6 | - | -
rxn00514: Inosine 5'-triphosphate pyrophosphohydrolase | H2O + ITP → PPi + IMP | cytosol | 3.6.1.8, 3.6.1.19 | - | -
rxn00831: Inosine 5'-monophosphate phosphohydrolase | H2O + IMP → Phosphate + H+ + Inosine | cytosol | 3.1.3.5, 3.1.3.5 | - | -
rxn00832: IMP 1,2-hydrolase (decyclizing) | H2O + IMP ⇌ FAICAR | cytosol | 3.5.4.10 | - | -
rxn00834: IMP:NAD+ oxidoreductase | H2O + NAD + IMP ⇌ NADH + H+ + XMP | cytosol | 1.1.1.205 | - | -
rxn00917: Xanthosine-5'-phosphate:L-glutamine amido-ligase (AMP-forming) | H2O + ATP + L-Glutamine + XMP → PPi + AMP + L-Glutamate + H+ + GMP | cytosol | 6.3.5.2 | - | -
rxn01961: Xanthosine 5'-phosphate phosphohydrolase | H2O + XMP → Phosphate + H+ + Xanthosine | cytosol | 3.1.3.5, 3.1.3.5 | - | -
rxn00838: IMP:L-aspartate ligase (GDP-forming) | GTP + L-Aspartate + IMP ⇌ Phosphate + GDP + 2 H+ + Adenylosuccinate | cytosol | 6.3.4.4 | - | -
rxn00800: N6-(1,2-Dicarboxyethyl)AMP AMP-lyase | Adenylosuccinate ⇌ AMP + Fumarate | cytosol | 4.3.2.2 | - | -
rxn03136: 1-(5'-Phosphoribosyl)-5-amino-4-(N-succinocarboxamide)-imidazole | SAICAR ⇌ Fumarate + AICAR | cytosol | 4.3.2.2 | - | -
rxn04784: 5-formaminoimidazole-4-carboxamide-1-beta-D-ribofuranosyl | ATP + Formate + AICAR → ADP + Phosphate + FAICAR | cytosol | 6.3.4.- | - | -
rxn00790: 5-Phosphoribosylamine:pyrophosphate phosphoribosyltransferase | H2O + L-Glutamine + PRPP → PPi + L-Glutamate + 5-Phosphoribosylamine | cytosol | 2.4.2.14 | - | -
rxn02895: 5-Phospho-D-ribosylamine:glycine ligase (ADP-forming) | ATP + Glycine + 5-Phosphoribosylamine → ADP + Phosphate + H+ + GAR | cytosol | 6.3.4.13 | - | -
rxn01962: XTP pyrophosphohydrolase | H2O + XTP → PPi + XMP | cytosol | 3.6.1.19 | - | -
rxn02517: ATP:nucleoside-diphosphate phosphatransferase | ATP + dIDP ⇌ ADP + dITP | cytosol | 2.7.4.6 | - | -
rxn02518: 2'-Deoxyinosine-5'-triphosphate pyrophosphohydrolase | H2O + dITP → PPi + dIMP | cytosol | 3.6.1.19 | - | -
rxn03039: 1-(5'-Phosphoribosyl)-5-amino-4-imidazolecarboxamide:pyrophosphate | PRPP + 5-Amino-4-imidazolecarboxyamide → PPi + AICAR | cytosol | 2.4.2.7 | - | -
rxn03084: 5'-Phosphoribosylformylglycinamide:L-glutamine amido-ligase | H2O + ATP + L-Glutamine + N-Formyl-GAR → ADP + Phosphate + L-Glutamate + H+ + 5'-Phosphoribosylformylglycinamidine | cytosol | 6.3.5.3 | - | -
rxn02937: 2-(Formamido)-N1-(5-phosphoribosyl)acetamidine cyclo-ligase | ATP + 5'-Phosphoribosylformylglycinamidine ⇌ ADP + Phosphate + H+ + AIR | cytosol | 6.3.3.1 | - | -
rxn05114: 5-amino-1-(5-phospho-D-ribosyl)imidazole:carbon-dioxide ligase | ATP + H2CO3 + AIR → ADP + Phosphate + 2 H+ + 5-phosphoribosyl-5-carboxyaminoimidazole | cytosol | 6.3.4.18 | - | -
rxn03147: 1-(5-Phosphoribosyl)-5-amino-4-carboxyimidazole:L-aspartate ligase | ATP + L-Aspartate + 5'-Phosphoribosyl-4-carboxy-5-aminoimidazole → ADP + Phosphate + 2 H+ + SAICAR | cytosol | 6.3.2.6 | - | -
rxn05115: 5-carboxyamino-1-(5-phospho-D-ribosyl)imidazole carboxymutase | 5'-Phosphoribosyl-4-carboxy-5-aminoimidazole → H+ + 5-phosphoribosyl-5-carboxyaminoimidazole | cytosol | 5.4.99.18 | - | -
rxn05233: Ribonucleotide reductase: GDP | GDP + trdrd → H2O + dGDP + trdox | cytosol | 1.17.4.1 | - | -
rxn01353: ATP:nucleoside-diphosphate phosphatransferase | ATP + dGDP ⇌ ADP + dGTP | cytosol | 2.7.4.6 | - | -
rxn01351: 2'-Deoxyguanosine 5'-triphosphate pyrophosphohydrolase | H2O + dGTP → PPi + dGMP | cytosol | 3.6.1.19 | - | -
rxn01445: 2'-Deoxyguanosine 5'-monophosphate phosphohydrolase | H2O + dGMP → Phosphate + H+ + Deoxyguanosine | cytosol | 3.1.3.5, 3.1.3.5 | - | -
rxn01509: ATP:(d)GMP phosphotransferase | ATP + dGMP ⇌ ADP + dGDP | cytosol | 2.7.4.12, 2.7.4.8 | - | -
rxn01354: dATP:pyruvate O2-phosphotransferase | Phosphoenolpyruvate + dGDP → Pyruvate + dGTP | cytosol | 2.7.1.40 | - | -
rxn05234: Ribonucleotide reductase: GTP | GTP + trdrd → H2O + dGTP + trdox | cytosol | 1.17.4.2 | - | -